Glutathione metabolism in Helicobacter pylori XZ274
Subsystem of 1127122.3 (emmamglass/PATHGENN), a genome-scale metabolic model of Helicobacter pylori XZ274. It holds 9 reactions and 5 genes.
The model file names no subsystems; reactions are grouped by the subsystem or pathway that their identifiers have in BiGG, VMH, KEGG or MetaCyc, so a group may be only a fragment of its pathway.
The model names genes by KEGG entries, such as hey:MWE_1302. These are probably homologs, not this organism's own genes.

reaction | equation | compartment | EC | gene rule | PMID
rxn11997_c: (5-Glutamyl)-peptide:amino-acid 5-glutamyltransferase | R-S-Glutathione + H2O <-> R-S-Cysteinylglycine + L-Glutamate | cytosol | 2.3.2.2 | hey:MWE_1302 | -
rxn33431_c: Glutathione Gamma-Glutamylaminopeptidase | H2O + GSH <-> L-Glutamate + Cys-Gly | cytosol | 2.3.2.2, 3.4.19.13 | hey:MWE_1302 | -
rxn05952_c: Glutathione:L-Amino-Acid 5-Glutamyltransferase | L-Amino acid + GSH <-> (5-L-Glutamyl)-L-amino acid + Cys-Gly | cytosol | 2.3.2.2 | hey:MWE_1302 | -
rxn32991_c: L-cysteinylglycine dipeptidase | H2O + Cys-Gly <-> Glycine + L-Cysteine | cytosol | 3.4.11.1, 3.4.11.2, 3.4.11.23 | hpx:HMPREF0462_0846 | -
rxn31689_c: Cytosol Aminopeptidase | H2O + R-S-Cysteinylglycine <-> R-S-Alanine + Glycine | cytosol | 3.4.11.1, 3.4.11.2, 3.4.11.23 | hpx:HMPREF0462_0846 | -
rxn12049_c: S-adenosylmethioninamine:cadaverine 3-aminopropyltransferase | Cadaverine + S-Adenosylmethioninamine <-> Aminopropylcadaverine + H+ + 5-Methylthioadenosine | cytosol | 2.5.1.16 | hey:MWE_0606 | -
rxn33806_c: Isocitrate Dehydrogenase (Nadp+) | NADP + Isocitrate -> NADPH + CO2 + 2-Oxoglutarate | cytosol | 1.1.1.42 | hpc:HPPC_00125 | -
rxn01403_c: gamma-L-Glutamyl-L-cysteinyl-glycine:spermidine ligase (ADP-forming) | ATP + GSH + Spermidine -> Glutathionylspermidine + ADP + Phosphate + H+ | cytosol | 6.3.1.8, 6.3.1.9 | gni:GNIT_0241 | -
rxn01404_c: gamma-L-Glutamyl-L-cysteinyl-glycine:spermidine amidase | H2O + Glutathionylspermidine <-> GSH + Spermidine | cytosol | 3.5.1.-, 3.5.1.78 | gni:GNIT_0241 | -